Lactobacillus secaliphilus strain DSM 17896 (Tjmoutinho/Lactobacillus): Pyrimidine metabolism
Organism: Limosilactobacillus secaliphilus
30 reactions and 25 genes.
The model file names no subsystems; reactions are grouped by the subsystem or pathway that their identifiers have in BiGG, VMH, KEGG or MetaCyc, so a group may be only a fragment of its pathway.

1. ATP:CMP phosphotransferase, EC 2.7.4.14, 2.7.4.25
   ATP + CMP + H+ <-> ADP + CDP  (cytosol)
   Genes: 396268_._3_._peg_._493

2. 2'-Deoxycytidine diphosphate:oxidized-thioredoxin 2'-oxidoreductase, EC 1.17.4.1
   CDP + trdrd -> H2O + dCDP + trdox  (cytosol)
   Genes: 396268_._3_._peg_._1340 and 396268_._3_._peg_._1341 and 396268_._3_._peg_._920

3. ATP:dCMP phosphotransferase, EC 2.7.4.14, 2.7.4.25
   ATP + H+ + dCMP <-> ADP + dCDP  (cytosol)
   Genes: 396268_._3_._peg_._493

4. NADPH:oxidized-thioredoxin oxidoreductase, EC 1.6.4.5, 1.8.1.9
   NADPH + H+ + trdox <-> NADP + trdrd  (cytosol)
   Genes: 396268_._3_._peg_._1301 or 396268_._3_._peg_._887

5. 2'-Deoxyuridine 5'-triphosphate:oxydized-thioredoxin 2'-oxidoreductase, EC 1.17.4.2
   CTP + trdrd -> H2O + dCTP + trdox  (cytosol)
   Genes: 396268_._3_._peg_._257

6. 2'-Deoxyuridine 5'-triphosphate:oxydized-thioredoxin 2'-oxidoreductase, EC 1.17.4.2
   UTP + trdrd -> H2O + dUTP + trdox  (cytosol)
   Genes: 396268_._3_._peg_._257

7. dUTP nucleotidohydrolase, EC 3.6.1.19, 3.6.1.23
   H2O + dUTP -> PPi + 2 H+ + dUMP  (cytosol)
   Genes: 396268_._3_._peg_._1373

8. ATP:deoxyuridine 5'-phosphotransferase, EC 2.7.1.21
   ATP + Deoxyuridine <-> ADP + H+ + dUMP  (cytosol)
   Genes: 396268_._3_._peg_._1215

9. ATP:dUMP phosphotransferase, EC 2.7.4.4, 2.7.4.9
   ATP + H+ + dUMP <-> ADP + dUDP  (cytosol)
   Genes: 396268_._3_._peg_._146 or 396268_._3_._peg_._854

10. 5,10-Methylenetetrahydrofolate:dUMP C-methyltransferase, EC 2.1.1.45
   5-10-Methylenetetrahydrofolate + dUMP -> dTMP + Dihydrofolate  (cytosol)
   Genes: 396268_._3_._peg_._501

11. ATP:thymidine 5'-phosphotransferase, EC 2.7.1.21
   ATP + Thymidine <-> ADP + H+ + dTMP  (cytosol)
   Genes: 396268_._3_._peg_._1215

12. ATP:dTMP phosphotransferase, EC 2.7.4.12, 2.7.4.13, 2.7.4.9
   ATP + H+ + dTMP <-> ADP + dTDP  (cytosol)
   Genes: 396268_._3_._peg_._1333

13. 2'-Deoxyuridine 5'-diphosphate:oxidized-thioredoxin 2'-oxidoreductase, EC 1.17.4.1
   UDP + trdrd -> H2O + dUDP + trdox  (cytosol)
   Genes: 396268_._3_._peg_._1340 and 396268_._3_._peg_._1341 and 396268_._3_._peg_._920

14. dCMP aminohydrolase, EC 3.5.4.12
   H2O + H+ + dCMP -> NH3 + dUMP  (cytosol)
   Genes: 396268_._3_._peg_._350

15. Orotidine-5'-phosphate:diphosphate phospho-alpha-D-ribosyl-transferase, EC 2.4.2.10
   PRPP + Orotate -> PPi + H+ + Orotidylic acid  (cytosol)
   Genes: 396268_._3_._peg_._1063

16. ITP:cytidine 5'-phosphotransferase, EC 2.7.1.48
   ITP + Cytidine <-> CMP + H+ + IDP  (cytosol)
   Genes: 396268_._3_._peg_._493

17. ITP:uridine 5'-phosphotransferase, EC 2.7.1.48
   ITP + Uridine <-> H+ + IDP + UMP  (cytosol)
   Genes: 396268_._3_._peg_._179

18. GTP:uridine 5'-phosphotransferase, EC 2.7.1.48
   GTP + Uridine <-> GDP + H+ + UMP  (cytosol)
   Genes: 396268_._3_._peg_._179

19. ATP:UMP phosphotransferase, EC 2.7.4.14, 2.7.4.22, 2.7.4.4
   ATP + H+ + UMP <-> ADP + UDP  (cytosol)
   Genes: 396268_._3_._peg_._696 or (396268_._3_._peg_._146 or 396268_._3_._peg_._854)

20. ATP:uridine 5'-phosphotransferase, EC 2.7.1.48
   ATP + Uridine <-> ADP + H+ + UMP  (cytosol)
   Genes: 396268_._3_._peg_._179

21. GTP:cytidine 5'-phosphotransferase, EC 2.7.1.-, 2.7.1.48
   GTP + Cytidine <-> GDP + CMP + H+  (cytosol)
   Genes: 396268_._3_._peg_._179

22. uracil hydro-lyase (adding D-ribose 5-phosphate;pseudouridine-5'-phosphate-forming), EC 3.2.-.-, 4.2.1.70
   Uracil + ribose-5-phosphate -> H2O + Pseudouridine 5'-phosphate  (cytosol)
   Genes: 396268_._3_._peg_._488 and 396268_._3_._peg_._90

23. UMP:diphosphate phospho-alpha-D-ribosyltransferase, EC 2.4.2.9
   Uracil + PRPP -> PPi + H+ + UMP  (cytosol)
   Genes: 396268_._3_._peg_._1062 and 396268_._3_._peg_._1211

24. UTP:L-glutamine amido-ligase (ADP-forming), EC 6.3.4.2
   H2O + ATP + L-Glutamine + UTP -> ADP + Phosphate + L-Glutamate + CTP + 2 H+  (cytosol)
   Genes: 396268_._3_._peg_._1421

25. UTP:ammonia ligase(ADP-forming), EC 6.3.4.2
   ATP + NH3 + UTP <-> ADP + Phosphate + CTP + 2 H+  (cytosol)
   Genes: 396268_._3_._peg_._1421

26. hydrogen-carbonate:L-glutamine amido-ligase (ADP-forming, carbamate-phosphorylating), EC 6.3.5.5
   H2O + 2 ATP + L-Glutamine + H2CO3 -> 2 ADP + Phosphate + L-Glutamate + 2 H+ + Carbamoylphosphate  (cytosol)
   Genes: 396268_._3_._peg_._88 and 396268_._3_._peg_._89

27. ATP:cytidine 5'-phosphotransferase, EC 2.7.1.-, 2.7.1.213, 2.7.1.48
   ATP + Cytidine <-> ADP + CMP + H+  (cytosol)
   Genes: 396268_._3_._peg_._179

28. UTP:cytidine 5'-phosphotransferase, EC 2.7.1.48
   UTP + Cytidine <-> UDP + CMP + H+  (cytosol)
   Genes: 396268_._3_._peg_._179

29. Deoxycytidine aminohydrolase, EC 3.5.4.14, 3.5.4.5
   H2O + H+ + Deoxycytidine -> NH3 + Deoxyuridine  (cytosol)
   Genes: 396268_._3_._peg_._154

30. Cytidine aminohydrolase, EC 3.5.4.5
   H2O + H+ + Cytidine -> NH3 + Uridine  (cytosol)
   Genes: 396268_._3_._peg_._154